sucrose degradation IV (sucrose phosphorylase) in an organism or community that the file does not name
Subsystem of bsubtilis (hollowjellyfish0405/GEM-Analysis-gapseq-AlphaGEM-Zebrafish), a genome-scale metabolic model of an organism or community that the file does not name. It holds 12 reactions and 4 genes.

- ATP + D-Fructose => H+ + ADP + D-fructose-6-phosphate in the cytosol. ATP:D-fructose 6-phosphotransferase (EC 2.7.1.4), encoded by sp_O05510_O05510. KEGG R00760; MetaNetX MNXR106668.
- D-glucose-6-phosphate <=> D-fructose-6-phosphate in the cytosol. D-glucose-6-phosphate aldose-ketose-isomerase (EC 5.3.1.9), encoded by sp_P80860_P80860. KEGG R00771; MetaNetX MNXR106678.
- beta-D-Glucose 6-phosphate <=> D-fructose-6-phosphate in the cytosol. beta-D-Glucose 6-phosphate ketol-isomerase (EC 5.3.1.9), encoded by sp_P80860_P80860.
- Glucose-1-phosphate <=> D-glucose-6-phosphate in the cytosol. alpha-D-Glucose 1-phosphate 1,6-phosphomutase (EC 5.4.2.2, 2.7.5.1), encoded by sp_P18159_P18159. KEGG R08639; MetaNetX MNXR102548.
- D-glucose-6-phosphate <=> beta-D-Glucose 6-phosphate in the cytosol. alpha-D-Glucose 6-phosphate ketol-isomerase (EC 5.3.1.9), encoded by sp_P80860_P80860.
- Glucose-1-phosphate <=> beta-D-Glucose 6-phosphate in the cytosol. alpha-D-glucose 1,6-phosphomutase (EC 5.4.2.2, 2.7.5.1), encoded by sp_P18159_P18159.
- Ribose 1-phosphate <=> ribose-5-phosphate in the cytosol. D-Ribose 1,5-phosphomutase (EC 5.4.2.7, 2.7.5.6), encoded by sp_P18159_P18159 or sp_P46353_P46353. MetaNetX MNXR106810.
- alpha-D-Hexose 1-phosphate <=> alpha-D-Hexose 6-phosphate in the cytosol. alpha-D-Hexose 1-phosphate 1,6-phosphomutase (EC 5.4.2.2, 2.7.5.1), encoded by sp_P18159_P18159. KEGG R03319; MetaNetX MNXR108091.
- ATP + D-Fructose => H+ + ADP + 6-O-phosphonato-beta-D-fructofuranose in the cytosol. ATP:D-fructose 6-phosphotransferase (EC 2.7.1.4), encoded by sp_O05510_O05510.
- 6-O-phosphonato-alpha-D-glucopyranose <=> 6-O-phosphonato-beta-D-fructofuranose in the cytosol. alpha-D-Glucose 6-phosphate ketol-isomerase (EC 5.3.1.9), encoded by sp_P80860_P80860.
- Ribose 1-phosphate <=> alpha-D-Ribose 5-phosphate in the cytosol. D-Ribose 1,5-phosphomutase (EC 5.4.2.7, 2.7.5.6), encoded by sp_P18159_P18159 or sp_P46353_P46353.
- ATP + FRUCTOSE => H+ + ADP + 6-O-phosphonato-beta-D-fructofuranose in the cytosol. ATP:D-fructose 6-phosphotransferase (EC 2.7.1.4), encoded by sp_O05510_O05510.

Genes: sp_O05510_O05510, sp_P80860_P80860, sp_P18159_P18159, sp_P46353_P46353